Atrazine degradation in Lactobacillus johnsonii DPC 6026
Subsystem of Lactobacillus johnsonii DPC 6026 (Tjmoutinho/Lactobacillus), a genome-scale metabolic model of Lactobacillus johnsonii DPC 6026. It holds 4 reactions and 3 genes.
The model file names no subsystems; reactions are grouped by the subsystem or pathway that their identifiers have in BiGG, VMH, KEGG or MetaCyc, so a group may be only a fragment of its pathway.

- H2O + H+ + Cyromazine <-> NH3 + N-Cyclopropylammeline in the cytosol. rxn04779 (EC 3.5.4.-), encoded by 909954_._3_._peg_._228.
- H2O + H+ + N-Cyclopropylammeline <-> NH3 + N-Cyclopropylammelide in the cytosol. rxn04780 (EC 3.5.4.-), encoded by 909954_._3_._peg_._228.
- H2O + H+ + N-Cyclopropylammelide <-> Cyanuric acid + Cyclopropylamine in the cytosol. rxn04781 (EC 3.5.4.-), encoded by 909954_._3_._peg_._228.
- H2O + Biuret <-> NH3 + Allophanate in the cytosol. biuret amidohydrolase (EC 3.5.1.84), encoded by 909954_._3_._peg_._1222 or 909954_._3_._peg_._1846.